One subsystem of Path2Models BMID000000142156, a genome-scale metabolic model of Salmonella paratyphi B (strain ATCC BAA-1250 / SPB7): 3 reactions and 4 genes.
The model assigns no subsystems; reactions are grouped by the KEGG pathway of their KEGG reaction, so a group may be only a fragment of its pathway. Arrows are two-way because the pipeline did not curate directions.

1. L-Valine:2-oxoglutarate aminotransferase, EC 2.6.1.42, 2.6.1.6
   3-methyl-2-oxobutanoate + L-glutamate ⇌ L-valine zwitterion + 2-oxoglutarate  (intracellular)
   Genes: SPAB_04848 or SPAB_00645 or SPAB_04555 or MetaCyc_GH9O_4838_MONOMER

2. L-Isoleucine:2-oxoglutarate aminotransferase, EC 2.6.1.42, 2.6.1.67
   2-oxoglutarate + L-isoleucine zwitterion ⇌ (S)-3-methyl-2-oxovalerate + L-glutamate  (intracellular)
   Genes: SPAB_04848 or MetaCyc_GH9O_4838_MONOMER

3. L-Leucine:2-oxoglutarate aminotransferase, EC 2.6.1.42, 2.6.1.6, 2.6.1.67
   4-methyl-2-oxopentanoate + L-glutamate ⇌ L-leucine zwitterion + 2-oxoglutarate  (intracellular)
   Genes: SPAB_04848 or MetaCyc_GH9O_4838_MONOMER

Genes: SPAB_04848, SPAB_00645, SPAB_04555, MetaCyc_GH9O_4838_MONOMER

Subsystem: Glucosinolate biosynthesis